bin55.fa_assembly.RAST.mdl (vicru93/Community-scale-metabolic-modelling-in-AD): Pentose and glucuronate interconversions
Organism: an organism or community that the file does not name
3 reactions and 12 genes.
The model file names no subsystems; reactions are grouped by the subsystem or pathway that their identifiers have in BiGG, VMH, KEGG or MetaCyc, so a group may be only a fragment of its pathway.

reaction | equation | compartment | EC | gene rule | PMID
L-ribulose-5-phosphate 4-epimerase | L-ribulose-5-phosphate ⇌ D-Xylulose5-phosphate | cytosol | 5.1.3.4 | bin55.fa_assembly.RAST.CDS.1555_mRNA and bin55.fa_assembly.RAST.CDS.1555 | -
UTP:alpha-D-glucose-1-phosphate uridylyltransferase | UTP + Glucose-1-phosphate → PPi + UDP-glucose | cytosol | 2.7.7.9 | bin55.fa_assembly.RAST.CDS.224_mRNA and bin55.fa_assembly.RAST.CDS.224 and bin55.fa_assembly.RAST.CDS.1282 and bin55.fa_assembly.RAST.CDS.1282_mRNA | -
D-altronate hydro-lyase (2-dehydro-3-deoxy-D-gluconate-forming) | D-Altronate → H2O + 2-keto-3-deoxygluconate | cytosol | 4.2.1.7 | bin55.fa_assembly.RAST.CDS.28_mRNA and bin55.fa_assembly.RAST.CDS.28 and bin55.fa_assembly.RAST.CDS.637_mRNA and bin55.fa_assembly.RAST.CDS.637 and bin55.fa_assembly.RAST.CDS.638 and bin55.fa_assembly.RAST.CDS.638_mRNA | -

Genes: bin55.fa_assembly.RAST.CDS.1555_mRNA, bin55.fa_assembly.RAST.CDS.1555, bin55.fa_assembly.RAST.CDS.224_mRNA, bin55.fa_assembly.RAST.CDS.224, bin55.fa_assembly.RAST.CDS.1282, bin55.fa_assembly.RAST.CDS.1282_mRNA, bin55.fa_assembly.RAST.CDS.28_mRNA, bin55.fa_assembly.RAST.CDS.28, bin55.fa_assembly.RAST.CDS.637_mRNA, bin55.fa_assembly.RAST.CDS.637, bin55.fa_assembly.RAST.CDS.638, bin55.fa_assembly.RAST.CDS.638_mRNA